Organism: Homo sapiens
Category: Metabolic

## Summary
A triglyceride (TG, triacylglycerol, TAG, or triacylglyceride) is an ester derived from glycerol and three fatty acids. Triglycerides are the main constituents of body fat in humans and other animals, as well as vegetable fat. They are also present in the blood to enable the bidirectional transference of adipose fat and blood glucose from the liver, and are a major component of human skin oils. (Wikipedia) De novo biosynthesis of triglycerides is also known as the phosphatidic acid pathway, and it is mainly associated with the liver and adipose tissue. All membrane-localized enzymes are coloured dark green in the image. First, dihydroxyacetone phosphate (or glycerone phosphate) from glycolysis is used by the cytosolic enzyme glycerol-3-phosphate dehydrogenase [NAD(+)] to synthesize sn-glycerol 3-phosphate. Second, the mitochondrial outer membrane enzyme glycerol-3-phosphate acyltransferase esterifies an acyl-group to the sn-1 position of sn-glycerol 3-phosphate to form 1-acyl-sn-glycerol 3-phosphate (lysophosphatidic acid or LPA). The next three steps are localized to the endoplasmic reticulum membrane. The enzyme 1-acyl-sn-glycerol-3-phosphate acyltransferase converts LPA into phosphatidic acid (1,2-diacyl-sn-glycerol 3-phosphate) by esterifying an acyl-group to the sn-2 position of the glycerol backbone. Next, magnesium-dependent phosphatidate phosphatase catalyzes the conversion of phosphatidic acid into diacylglycerol. Last, the enzyme diacylglycerol O-acyltransferase synthesizes triacylglycerol from diacylglycerol and a fatty acyl-CoA.

## Proteins
Glycerol-3-phosphate acyltransferase 1, mitochondrial (GPAM, Q9HCL2); Glycerol-3-phosphate dehydrogenase [NAD(+)], cytoplasmic (GPD1, P21695); 1-acyl-sn-glycerol-3-phosphate acyltransferase alpha (AGPAT1, Q99943); Diacylglycerol O-acyltransferase 1 (DGAT1, O75907); Phosphatidate phosphatase LPIN1 (LPIN1, Q14693)

## Metabolites
Coenzyme A; DG(20:3(8Z,11Z,14Z)/14:0/0:0); Dihomo-gamma-Linolenoyl-CoA; Dihydroxyacetone phosphate; Docosahexaenoyl-CoA; Glycerol 3-phosphate; Hydrogen Ion; LPA(20:3(8Z,11Z,14Z)/0:0); NAD; NADH; PA(20:3(8Z,11Z,14Z)/14:0); Phosphate; TG(20:3(8Z,11Z,14Z)/14:0/22:6(4Z,7Z,10Z,13Z,16Z,19Z)); Tetradecanoyl-CoA; Water

## Steps
1. NADH + Dihydroxyacetone phosphate + Hydrogen Ion => NAD + Glycerol 3-phosphate; catalysed by Glycerol-3-phosphate dehydrogenase [NAD(+)], cytoplasmic (GPD1)
2. Dihomo-gamma-Linolenoyl-CoA + Glycerol 3-phosphate => Coenzyme A + LPA(20:3(8Z,11Z,14Z)/0:0); catalysed by Glycerol-3-phosphate acyltransferase 1, mitochondrial (GPAM)
3. Tetradecanoyl-CoA + LPA(20:3(8Z,11Z,14Z)/0:0) => Coenzyme A + PA(20:3(8Z,11Z,14Z)/14:0); catalysed by 1-acyl-sn-glycerol-3-phosphate acyltransferase alpha (AGPAT1)
4. Water + PA(20:3(8Z,11Z,14Z)/14:0) => DG(20:3(8Z,11Z,14Z)/14:0/0:0) + Phosphate; catalysed by Phosphatidate phosphatase LPIN1 (LPIN1)
5. Docosahexaenoyl-CoA + DG(20:3(8Z,11Z,14Z)/14:0/0:0) => Coenzyme A + TG(20:3(8Z,11Z,14Z)/14:0/22:6(4Z,7Z,10Z,13Z,16Z,19Z)); catalysed by Diacylglycerol O-acyltransferase 1 (DGAT1)

## Linked pathways
Glycolysis via Dihydroxyacetone phosphate

## References
PMID 18238778, PMID 21873652, PMID 16214399, PMID 8944226, PMID 24549054, PMID 7772607, PMID 14702039, PMID 17974005

Pathway: De Novo Triacylglycerol Biosynthesis TG(20:3(8Z,11Z,14Z)/14:0/22:6(4Z,7Z,10Z,13Z,16Z,19Z)) (SMP0034954, PW035856)